One subsystem of blankName (saracardoso/Metabolic_Models), a genome-scale metabolic model of Homo sapiens: 28 reactions and 10 genes.

1. MAR02117, EC 1.14.13.-
   H+ + NADPH + O2 + vitamin D3 -> calcidiol + H2O + NADP+  (mitochondria)
   Genes: CYP2E1 or CYP27A1
   Evidence: PMID 7937829
   KEGG R03611 Closed in the default model.

2. MAR02138, EC 1.14.13.126
   calcidiol + H+ + NADPH + O2 -> (24R)-24,25-dihydroxycalciol + H2O + NADP+  (mitochondria)
   Genes: CYP24A1
   Evidence: PMID 12466393, 12485911

3. MAR02140, EC 1.14.13.126
   (24R)-24,25-dihydroxycalciol + H+ + NADH + O2 -> calcitetrol + H2O + NAD+  (mitochondria)
   Genes: CYP24A1 Closed in the default model.

4. MAR02143, EC 1.14.13.-
   calcitetrol + H+ + NADPH + O2 -> 24-oxo-1alpha,25-dihydroxyvitamin D3 + 2 H2O + NADP+  (mitochondria)
   Genes: COQ6 or CYP2E1 or CYP4V2

5. MAR02145, EC 1.14.13.-
   24-oxo-1alpha,25-dihydroxyvitamin D3 + H+ + NADPH + O2 -> 24-oxo-1alpha,23,25-trihydroxyvitamin D3 + H2O + NADP+  (mitochondria)
   Genes: COQ6 or CYP2E1 or CYP4V2
   Evidence: PMID 11012668
   MetaNetX MNXR103763

6. MAR08006
   (24R)-24,25-dihydroxycalciol + H+ + NADPH + O2 -> calcitetrol + H2O + NADP+  (mitochondria) Closed in the default model.

7. RE1309M, EC 3.4.24.16
   (24R)-24,25-dihydroxycalciol + H+ + NADH + O2 -> 23S,25,26-trihydroxyvitamin D3 + H2O + NAD+  (mitochondria)
   Genes: CYP24A1
   Evidence: PMID 11012668
   MetaNetX MNXR103507

8. MAR02134, EC 1.14.13.-
   23S,25,26-trihydroxyvitamin D3 + O2 -> 25-hydroxyvitamin D3-26,23-lactol + H2O2  (mitochondria)
   Genes: COQ6 or CYP2E1 or CYP4V2
   Evidence: PMID 11012668
   MetaNetX MNXR103508

9. MAR02136, EC 1.14.13.-
   25-hydroxyvitamin D3-26,23-lactol + O2 -> 25-hydroxyvitamin D3-26,23-lactone + H2O2  (mitochondria)
   Genes: COQ6 or CYP2E1 or CYP4V2
   Evidence: PMID 11012668
   MetaNetX MNXR103509

10. MAR08008
   calcidiol + H+ + NADPH + O2 -> calcitriol + H2O + NADP+  (mitochondria)
   Genes: LRP2 and CUBN and CYP27B1 and GC
   KEGG R03610; MetaNetX MNXR94738 Closed in the default model.

11. MAR02130, EC 1.14.13.-
   23s,25-dihydroxyvitamin D3 + H2O + NADP+ -> calcidiol + H+ + NADPH + O2  (mitochondria)
   Genes: COQ6 or CYP2E1 or CYP4V2
   Evidence: PMID 11012668
   MetaNetX MNXR103505 Closed in the default model.

12. MAR02132, EC 1.14.13.-
   23s,25-dihydroxyvitamin D3 + H+ + NADH + O2 -> 23S,25,26-trihydroxyvitamin D3 + H2O + NAD+  (mitochondria)
   Genes: COQ6 or CYP2E1 or CYP4V2
   Evidence: PMID 11012668
   MetaNetX MNXR103507 Closed in the default model.

13. MAR07996, EC 1.14.13.15
   H+ + NADPH + O2 + vitamin D2 -> 25-hydroxyvitamin D2 + H2O + NADP+  (mitochondria)
   Genes: CYP27A1
   MetaNetX MNXR105200

14. MAR07999, EC 1.14.13.126
   25-hydroxyvitamin D2 + H+ + NADPH + O2 -> 24R,25-dihyoxyvitamin D2 + H2O + NADP+  (mitochondria)
   Genes: CYP24A1

15. MAR08004
   25-hydroxyvitamin D2 + H+ + NADPH + O2 -> 1-alpha,25-dihydroxyvitamin D2 + H2O + NADP+  (mitochondria)
   Genes: LRP2 and CUBN and CYP27B1 and GC
   MetaNetX MNXR94740 Closed in the default model.

16. MAR08011
   previtamin D3 -> provitamin D3  (cytosol)
   MetaNetX MNXR103353 Closed in the default model.

17. MAR02114
   provitamin D3 -> vitamin D3  (cytosol)
   KEGG R03311; MetaNetX MNXR125322

18. MAR02115, EC 1.14.13.159
   H+ + NADPH + O2 + vitamin D3 -> calcidiol + H2O + NADP+  (cytosol)
   Genes: CYP2R1
   Evidence: PMID 15465040, 7937829
   KEGG R03611; MetaNetX MNXR96979

19. MAR02118, EC 1.14.13.13
   calcidiol + H+ + NADPH + O2 -> calcitriol + H2O + NADP+  (cytosol)
   Genes: LRP2 and CUBN and CYP27B1 and GC
   Evidence: PMID 11856765, 12855575
   KEGG R03610; MetaNetX MNXR124828

20. MAR02129, EC 1.14.13.-
   calcidiol + H+ + NADPH + O2 -> 23s,25-dihydroxyvitamin D3 + H2O + NADP+  (cytosol)
   Genes: COQ6 or CYP2E1 or CYP4V2
   Evidence: PMID 11012668
   MetaNetX MNXR103505

21. MAR02131, EC 1.14.13.-
   23s,25-dihydroxyvitamin D3 + H+ + NADH + O2 -> 23S,25,26-trihydroxyvitamin D3 + H2O + NAD+  (cytosol)
   Genes: COQ6 or CYP2E1 or CYP4V2
   Evidence: PMID 11012668
   MetaNetX MNXR103506

22. MAR02133, EC 1.14.13.-
   23S,25,26-trihydroxyvitamin D3 + O2 -> 25-hydroxyvitamin D3-26,23-lactol + H2O2  (cytosol)
   Genes: COQ6 or CYP2E1 or CYP4V2
   Evidence: PMID 11012668
   MetaNetX MNXR103508

23. MAR02135, EC 1.14.13.-
   25-hydroxyvitamin D3-26,23-lactol + O2 -> 25-hydroxyvitamin D3-26,23-lactone + H2O2  (cytosol)
   Genes: COQ6 or CYP2E1 or CYP4V2
   Evidence: PMID 11012668
   MetaNetX MNXR103509

24. MAR02137, EC 1.14.13.126
   calcidiol + H+ + NADPH + O2 -> (24R)-24,25-dihydroxycalciol + H2O + NADP+  (cytosol)
   Genes: CYP24A1
   Evidence: PMID 12466393, 12485911
   MetaNetX MNXR94736

25. MAR02139, EC 1.14.13.126
   (24R)-24,25-dihydroxycalciol + H+ + NADH + O2 -> calcitetrol + H2O + NAD+  (cytosol)
   Genes: CYP24A1

26. MAR02142, EC 1.14.13.-
   calcitetrol + H+ + NADPH + O2 -> 24-oxo-1alpha,25-dihydroxyvitamin D3 + 2 H2O + NADP+  (cytosol)
   Genes: COQ6 or CYP2E1 or CYP4V2

27. MAR02144, EC 1.14.13.-
   24-oxo-1alpha,25-dihydroxyvitamin D3 + H+ + NADPH + O2 -> 24-oxo-1alpha,23,25-trihydroxyvitamin D3 + H2O + NADP+  (cytosol)
   Genes: COQ6 or CYP2E1 or CYP4V2
   Evidence: PMID 11012668
   MetaNetX MNXR103763

28. MAR08014
   previtamin D3 -> vitamin D3  (cytosol)
   MetaNetX MNXR105197 Closed in the default model.

Genes: CYP2R1, CYP2E1, CYP27A1, LRP2, CUBN, CYP27B1, GC, COQ6, CYP4V2, CYP24A1

Subsystem: Vitamin D metabolism